# Metabolic pathways - Phaeobacter porticola (part 3 of 8)
KEGG pathway php01100
Organism: Phaeobacter porticola (Prokaryotes > Bacteria > Alphaproteobacteria > Phaeobacter)
Derived from the reference map by orthology, which does not show that the pathway is active here.

Biotin biosynthesis, pimeloyl-ACP/CoA => biotin (module M00123, complete in this genome):
Step 3: 8-Amino-7-oxononanoate <=> 7,8-Diaminononanoate. S-Adenosyl-L-methionine + 8-Amino-7-oxononanoate <=> S-Adenosyl-4-methylthio-2-oxobutanoate + 7,8-Diaminononanoate (R03231, EC 2.6.1.62). Catalysed by adenosylmethionine---8-amino-7-oxononanoate aminotransferase: bioA (PhaeoP97_00880).
Step 4: 7,8-Diaminononanoate <=> Dethiobiotin. ATP + 7,8-Diaminononanoate + CO2 <=> ADP + Orthophosphate + Dethiobiotin (R03182, EC 6.3.3.3). Catalysed by dethiobiotin synthetase: bioD (PhaeoP97_00879).
Step 5: Dethiobiotin <=> Biotin. Dethiobiotin + Sulfur donor + 2 S-Adenosyl-L-methionine + 2 e- + 2 H+ <=> Biotin + 2 L-Methionine + 2 5'-Deoxyadenosine (R01078, EC 2.8.1.6). Catalysed by biotin synthase: bioB (PhaeoP97_00877).

Galactonate degradation, De Ley-Doudoroff pathway, galactonate => glycerate-3P (module M00552, complete in this genome):
Step 1: D-Galactonate <=> 2-Dehydro-3-deoxy-D-galactonate. D-Galactonate <=> 2-Dehydro-3-deoxy-D-galactonate + H2O (R03033, EC 4.2.1.6). Catalysed by galactonate dehydratase: PhaeoP97_02902.
Step 2: 2-Dehydro-3-deoxy-D-galactonate <=> 2-Dehydro-3-deoxy-6-phospho-D-galactonate. ATP + 2-Dehydro-3-deoxy-D-galactonate <=> ADP + 2-Dehydro-3-deoxy-6-phospho-D-galactonate (R03387, EC 2.7.1.58). Catalysed by 2-dehydro-3-deoxygalactonokinase: dgoK (PhaeoP97_02456), PhaeoP97_02831.
Step 3: 2-Dehydro-3-deoxy-6-phospho-D-galactonate <=> D-Glyceraldehyde 3-phosphate. 2-Dehydro-3-deoxy-6-phospho-D-galactonate <=> Pyruvate + D-Glyceraldehyde 3-phosphate (R01064, EC 4.1.2.21). Catalysed by 2-dehydro-3-deoxyphosphogalactonate aldolase: dgoA (PhaeoP97_02457).
Step 4: D-Glyceraldehyde 3-phosphate <=> 3-Phospho-D-glyceroyl phosphate. Reaction R01061 (gap, gapB, gapA), as in step 5 of module M00003.
Step 5: 3-Phospho-D-glyceroyl phosphate <=> 3-Phospho-D-glycerate. Reaction R01512 (pgk), as in step 4 of module M00003.

Molybdenum cofactor biosynthesis, GTP => molybdenum cofactor (module M00880, complete in this genome):
Step 1: GTP <=> (8S)-3',8-Cyclo-7,8-dihydroguanosine 5'-triphosphate. GTP + S-Adenosyl-L-methionine + Reduced acceptor <=> (8S)-3',8-Cyclo-7,8-dihydroguanosine 5'-triphosphate + 5'-Deoxyadenosine + L-Methionine + Acceptor (R09394, EC 4.1.99.22). Catalysed by GTP 3',8-cyclase: moaA (PhaeoP97_00991).
Step 2: (8S)-3',8-Cyclo-7,8-dihydroguanosine 5'-triphosphate <=> Precursor Z. (8S)-3',8-Cyclo-7,8-dihydroguanosine 5'-triphosphate + H2O <=> Precursor Z + Diphosphate (R11372, EC 4.6.1.17). Catalysed by cyclic pyranopterin monophosphate synthase: moaC (PhaeoP97_01699).
Step 3: Precursor Z <=> Molybdopterin. Precursor Z + 2 Thiocarboxy-[sulfur-carrier protein] <=> Molybdopterin + 2 Sulfur-carrier protein (R09395, EC 2.8.1.12). Catalysed by molybdopterin synthase catalytic subunit: moaE (PhaeoP97_03068).
Step 4: Molybdopterin <=> Adenylated molybdopterin. ATP + Molybdopterin <=> Diphosphate + Adenylated molybdopterin (R09726, EC 2.7.7.75). Catalysed by molybdopterin adenylyltransferase: moaB (PhaeoP97_03052).
Step 5: Adenylated molybdopterin <=> Molybdoenzyme molybdenum cofactor. Adenylated molybdopterin + Molybdate <=> Molybdoenzyme molybdenum cofactor + AMP + H2O (R09735, EC 2.10.1.1). Catalysed by molybdopterin molybdotransferase: moeA2 (PhaeoP97_01700), moeA1 (PhaeoP97_03033).

Adenine ribonucleotide biosynthesis, IMP => ADP,ATP (module M00049, complete in this genome):
Step 1: IMP <=> N6-(1,2-Dicarboxyethyl)-AMP. GTP + IMP + L-Aspartate <=> GDP + Orthophosphate + N6-(1,2-Dicarboxyethyl)-AMP (R01135, EC 6.3.4.4). Catalysed by adenylosuccinate synthase: purA (PhaeoP97_02253).
Step 2: N6-(1,2-Dicarboxyethyl)-AMP <=> AMP. N6-(1,2-Dicarboxyethyl)-AMP <=> Fumarate + AMP (R01083, EC 4.3.2.2). Catalysed by adenylosuccinate lyase: purB.
Step 3: AMP <=> ADP. ATP + AMP <=> 2 ADP (R00127, EC 2.7.4.3). Catalysed by adenylate kinase: adk1 (PhaeoP97_00413), adk2 (PhaeoP97_01291).
Step 4: ADP <=> ATP. ATP + NDP <=> ADP + Nucleoside triphosphate (R00331, EC 2.7.4.6). Catalysed by nucleoside-diphosphate kinase: ndk.

C1-unit interconversion, prokaryotes (module M00140, complete in this genome):
Step 1: Tetrahydrofolate <=> 5,10-Methylenetetrahydrofolate. 5,10-Methylenetetrahydrofolate + Glycine + H2O <=> Tetrahydrofolate + L-Serine (R00945, EC 2.1.2.1). Catalysed by glycine hydroxymethyltransferase: glyA (PhaeoP97_01184), PhaeoP97_02329.
Step 2: 5,10-Methylenetetrahydrofolate <=> 5,10-Methenyltetrahydrofolate. 5,10-Methylenetetrahydrofolate + NADP+ <=> 5,10-Methenyltetrahydrofolate + NADPH (R01220, EC 1.5.1.5). Catalysed by methylenetetrahydrofolate dehydrogenase (NADP+) / methenyltetrahydrofolate cyclohydrolase: folD (PhaeoP97_02754).
Step 3: 5,10-Methenyltetrahydrofolate <=> 10-Formyltetrahydrofolate. 5,10-Methenyltetrahydrofolate + H2O <=> 10-Formyltetrahydrofolate + H+ (R01655, EC 3.5.4.9). Catalysed by methylenetetrahydrofolate dehydrogenase (NADP+) / methenyltetrahydrofolate cyclohydrolase: folD.
Step 4: 10-Formyltetrahydrofolate <=> Tetrahydrofolate. Tetrahydrofolate + Formate + ATP <=> ADP + Orthophosphate + 10-Formyltetrahydrofolate (R00943, EC 6.3.4.3). Catalysed by formate--tetrahydrofolate ligase: fhs (PhaeoP97_02756).

Entner-Doudoroff pathway, glucose-6P => glyceraldehyde-3P + pyruvate (module M00008, complete in this genome):
Step 1: beta-D-Glucose 6-phosphate <=> D-Glucono-1,5-lactone 6-phosphate. beta-D-Glucose 6-phosphate + NADP+ <=> D-Glucono-1,5-lactone 6-phosphate + NADPH + H+ (R02736, EC 1.1.1.363, 1.1.1.49). Catalysed by glucose-6-phosphate 1-dehydrogenase: zwf2 (PhaeoP97_00712), zwf1 (PhaeoP97_01513).
Step 2: D-Glucono-1,5-lactone 6-phosphate <=> 6-Phospho-D-gluconate. D-Glucono-1,5-lactone 6-phosphate + H2O <=> 6-Phospho-D-gluconate (R02035, EC 3.1.1.31). Catalysed by 6-phosphogluconolactonase: pgl (PhaeoP97_01514).
Step 3: 6-Phospho-D-gluconate <=> 2-Dehydro-3-deoxy-6-phospho-D-gluconate. 6-Phospho-D-gluconate <=> 2-Dehydro-3-deoxy-6-phospho-D-gluconate + H2O (R02036, EC 4.2.1.12). Catalysed by phosphogluconate dehydratase: edd (PhaeoP97_00711).
Step 4: 2-Dehydro-3-deoxy-6-phospho-D-gluconate <=> D-Glyceraldehyde 3-phosphate + Pyruvate (R05605, EC 4.1.2.14). Catalysed by 2-dehydro-3-deoxyphosphogluconate aldolase / (4S)-4-hydroxy-2-oxoglutarate aldolase: eda (PhaeoP97_00710).

Glycine cleavage system (module M00621, complete in this genome):
Step 1: Glycine + Lipoylprotein <=> [Protein]-S8-aminomethyldihydrolipoyllysine + CO2 (R03425, EC 1.4.4.2). Catalysed by glycine cleavage system P protein (glycine dehydrogenase): gcvP (PhaeoP97_04065).
Step 2: [Protein]-S8-aminomethyldihydrolipoyllysine + Tetrahydrofolate <=> Dihydrolipoylprotein + 5,10-Methylenetetrahydrofolate + Ammonia (R04125, EC 2.1.2.10). Catalysed by glycine cleavage system T protein (aminomethyltransferase): gcvT (PhaeoP97_04067).
Step 3: Dihydrolipoylprotein <=> Lipoylprotein. Dihydrolipoylprotein + NAD+ <=> Lipoylprotein + NADH + H+ (R03815, EC 1.8.1.4). Catalysed by dihydrolipoyl dehydrogenase: lpdA2, lpd2, lpdA.
Step 4: From the substrate of step 2: Glycine + Tetrahydrofolate <=> Ammonia + 5,10-Methylenetetrahydrofolate. Glycine + Tetrahydrofolate + NAD+ <=> 5,10-Methylenetetrahydrofolate + Ammonia + CO2 + NADH + H+ (R01221, EC 1.4.1.27). Catalysed by glycine cleavage system P protein (glycine dehydrogenase): gcvP; dihydrolipoyl dehydrogenase: lpdA2, lpd2, lpdA; glycine cleavage system T protein (aminomethyltransferase): gcvT; glycine cleavage system H protein: gcvH_1 (PhaeoP97_02797), gcvH_2 (PhaeoP97_04066).

Leucine biosynthesis, 2-oxoisovalerate => 2-oxoisocaproate (module M00432, complete in this genome):
Step 1: 3-Methyl-2-oxobutanoic acid + Acetyl-CoA <=> alpha-Isopropylmalate. alpha-Isopropylmalate + CoA <=> Acetyl-CoA + 3-Methyl-2-oxobutanoic acid + H2O (R01213, EC 2.3.3.13). Catalysed by 2-isopropylmalate synthase: PhaeoP97_01654, leuA_1 (PhaeoP97_02591).
Step 2: alpha-Isopropylmalate => (2R,3S)-3-Isopropylmalate. alpha-Isopropylmalate <=> 2-Isopropylmaleate + H2O (R03968, EC 4.2.1.33). Catalysed by 3-isopropylmalate/(R)-2-methylmalate dehydratase large subunit: leuC (PhaeoP97_00527); 3-isopropylmalate/(R)-2-methylmalate dehydratase small subunit: leuD (PhaeoP97_00526). Then: (2R,3S)-3-Isopropylmalate <=> 2-Isopropylmaleate + H2O (R04001, EC 4.2.1.33). Catalysed by 3-isopropylmalate/(R)-2-methylmalate dehydratase large subunit: leuC; 3-isopropylmalate/(R)-2-methylmalate dehydratase small subunit: leuD.
Step 3: (2R,3S)-3-Isopropylmalate <=> 4-Methyl-2-oxopentanoate. (2R,3S)-3-Isopropylmalate + NAD+ <=> (2S)-2-Isopropyl-3-oxosuccinate + NADH + H+ (R04426, EC 1.1.1.85). Catalysed by 3-isopropylmalate dehydrogenase: leuB (PhaeoP97_00523). Then: 4-Methyl-2-oxopentanoate + CO2 <=> (2S)-2-Isopropyl-3-oxosuccinate (R01652). Non-enzymatic.

Fatty acid biosynthesis, initiation (module M00082, complete in this genome):
Step 1: Acetyl-CoA <=> Malonyl-CoA. ATP + Acetyl-CoA + HCO3- <=> ADP + Orthophosphate + Malonyl-CoA (R00742, EC 6.4.1.2). Catalysed by acetyl-CoA carboxylase, biotin carboxylase subunit: accC (PhaeoP97_01256); acetyl-CoA carboxylase carboxyl transferase subunit alpha: accA (PhaeoP97_00453); acetyl-CoA carboxylase carboxyl transferase subunit beta: accD (PhaeoP97_00114); acetyl-CoA carboxylase biotin carboxyl carrier protein: PhaeoP97_01257.
Step 2: Malonyl-CoA <=> Malonyl-[acyl-carrier protein]. Malonyl-CoA + Acyl-carrier protein <=> CoA + Malonyl-[acyl-carrier protein] (R01626, EC 2.3.1.39). Catalysed by [acyl-carrier-protein] S-malonyltransferase: fabD (PhaeoP97_01806), PhaeoP97_03273.
Step 3: From the substrate of step 1: Acetyl-CoA <=> Acetyl-[acyl-carrier protein]. Reaction R01624. No gene is listed for this step.
Step 4: Acetyl-[acyl-carrier protein] + Malonyl-[acyl-carrier protein] <=> Acetoacetyl-[acp]. Reaction R04355 (fabB, fabF2), as in step 1 of module M00083.
Alternative to steps 3-4: Acetyl-CoA + Malonyl-[acyl-carrier protein] <=> Acetoacetyl-[acp]. Acetyl-CoA + Malonyl-[acyl-carrier protein] <=> Acetoacetyl-[acp] + CoA + CO2 (R10707, EC 2.3.1.180). Catalysed by 3-oxoacyl-[acyl-carrier-protein] synthase III: fabH (PhaeoP97_01119), PhaeoP97_01360, PhaeoP97_01366, PhaeoP97_01370.

dTDP-L-Rha biosynthesis, Glc-1P => dTDP-L-Rha (module M00793, complete in this genome):
Step 1: D-Glucose 1-phosphate <=> dTDP-glucose. dTTP + D-Glucose 1-phosphate <=> Diphosphate + dTDP-glucose (R02328, EC 2.7.7.24). Catalysed by glucose-1-phosphate thymidylyltransferase: rfbA (PhaeoP97_04015).
Step 2: dTDP-glucose <=> dTDP-4-oxo-6-deoxy-D-glucose. dTDP-glucose <=> dTDP-4-oxo-6-deoxy-D-glucose + H2O (R06513, EC 4.2.1.46). Catalysed by dTDP-glucose 4,6-dehydratase: rffG (PhaeoP97_04013).
Step 3: dTDP-4-oxo-6-deoxy-D-glucose <=> dTDP-4-dehydro-beta-L-rhamnose (R06514, EC 5.1.3.13). Catalysed by dTDP-4-dehydrorhamnose 3,5-epimerase: rfbC_1 (PhaeoP97_00698), rfbC_2 (PhaeoP97_04012).
Step 4: dTDP-4-dehydro-beta-L-rhamnose <=> dTDP-L-rhamnose. dTDP-L-rhamnose + NADP+ <=> dTDP-4-dehydro-beta-L-rhamnose + NADPH + H+ (R02777, EC 1.1.1.133). Catalysed by dTDP-4-dehydrorhamnose reductase: rfbD (PhaeoP97_04014).

Lipoic acid biosynthesis, plants and bacteria, octanoyl-ACP => dihydrolipoyl-E2/H (module M00881, complete in this genome):
Step 1: Octanoyl-[acp] <=> [Lipoyl-carrier protein E2]-N6-octanoyl-L-lysine. Octanoyl-[acp] + Lipoyl-carrier protein E2 <=> [Lipoyl-carrier protein E2]-N6-octanoyl-L-lysine + Acyl-carrier protein (R12427, EC 2.3.1.181). Catalysed by lipoyl(octanoyl) transferase: lipB (PhaeoP97_02677).
Step 2: [Lipoyl-carrier protein E2]-N6-octanoyl-L-lysine <=> Enzyme N6-(dihydrolipoyl)lysine. [Lipoyl-carrier protein E2]-N6-octanoyl-L-lysine + [Fe-S] cluster scaffold protein carrying a [4Fe-4S]2+ cluster + 2 S-Adenosyl-L-methionine + 2 Reduced [2Fe-2S] ferredoxin + 8 H+ <=> Enzyme N6-(dihydrolipoyl)lysine + [Fe-S] cluster scaffold protein + 2 Hydrogen sulfide + 4 Fe2+ + 2 L-Methionine + 2 5'-Deoxyadenosine + 2 Oxidized [2Fe-2S] ferredoxin (R12423, EC 2.8.1.8). Catalysed by lipoyl synthase: PhaeoP97_01465, lipA (PhaeoP97_04069).
Step 3: From the substrate of step 1: Octanoyl-[acp] <=> [Glycine cleavage system H]-N6-octanoyl-L-lysine. Octanoyl-[acp] + Glycine cleavage system H <=> [Glycine cleavage system H]-N6-octanoyl-L-lysine + Acyl-carrier protein (R12428, EC 2.3.1.181). Catalysed by lipoyl(octanoyl) transferase: lipB.
Step 4: [Glycine cleavage system H]-N6-octanoyl-L-lysine <=> Dihydrolipoylprotein. [Glycine cleavage system H]-N6-octanoyl-L-lysine + [Fe-S] cluster scaffold protein carrying a [4Fe-4S]2+ cluster + 2 S-Adenosyl-L-methionine + 2 Reduced [2Fe-2S] ferredoxin + 8 H+ <=> Dihydrolipoylprotein + [Fe-S] cluster scaffold protein + 2 Hydrogen sulfide + 4 Fe2+ + 2 L-Methionine + 2 5'-Deoxyadenosine + 2 Oxidized [2Fe-2S] ferredoxin (R12424, EC 2.8.1.8). Catalysed by lipoyl synthase: PhaeoP97_01465, lipA.

Guanine ribonucleotide degradation, GMP => Urate (module M00959, complete in this genome):
Step 1: GMP <=> Guanosine. GMP + H2O <=> Guanosine + Orthophosphate (R01227, EC 3.1.3.5). Catalysed by 5'/3'-nucleotidase: surE; 5'-nucleotidase / UDP-sugar diphosphatase: PhaeoP97_01213.
Step 2: Guanosine <=> Guanine. Guanosine + Orthophosphate <=> Guanine + alpha-D-Ribose 1-phosphate (R02147, EC 2.4.2.1). Catalysed by purine-nucleoside phosphorylase: deoD; purine-nucleoside/S-methyl-5'-thioadenosine phosphorylase / adenosine deaminase: PhaeoP97_02346.
Step 3: Guanine <=> Xanthine. Guanine + H2O <=> Xanthine + Ammonia (R01676, EC 3.5.4.3). Catalysed by guanine deaminase: guaD (PhaeoP97_02151).
Step 4: Xanthine <=> Urate. Reaction R02103 (xdhA, xdhB), as in step 7 of module M00958.

Serine biosynthesis, glycerate-3P => serine (module M00020, complete in this genome):
Step 1: 3-Phospho-D-glycerate <=> 3-Phosphonooxypyruvate. 3-Phospho-D-glycerate + NAD+ <=> 3-Phosphonooxypyruvate + NADH + H+ (R01513, EC 1.1.1.95). Catalysed by D-3-phosphoglycerate dehydrogenase / 2-oxoglutarate reductase: serA (PhaeoP97_03520).
Step 2: 3-Phosphonooxypyruvate <=> O-Phospho-L-serine. O-Phospho-L-serine + 2-Oxoglutarate <=> 3-Phosphonooxypyruvate + L-Glutamate (R04173, EC 2.6.1.52). Catalysed by phosphoserine aminotransferase: serC (PhaeoP97_03521).
Step 3: O-Phospho-L-serine <=> L-Serine. O-Phospho-L-serine + H2O <=> L-Serine + Orthophosphate (R00582, EC 3.1.3.3). Catalysed by phosphoserine phosphatase: serB (PhaeoP97_03523).

Proline biosynthesis, glutamate => proline (module M00015, complete in this genome):
Step 1: L-Glutamate <=> L-Glutamyl 5-phosphate. ATP + L-Glutamate <=> ADP + L-Glutamyl 5-phosphate (R00239, EC 2.7.2.11). Catalysed by glutamate 5-kinase: proB (PhaeoP97_01561).
Step 2: L-Glutamyl 5-phosphate <=> L-Glutamate 5-semialdehyde. L-Glutamate 5-semialdehyde + Orthophosphate + NADP+ <=> L-Glutamyl 5-phosphate + NADPH + H+ (R03313, EC 1.2.1.41). Catalysed by glutamate-5-semialdehyde dehydrogenase: proA (PhaeoP97_01562).
Step 3: L-Glutamate 5-semialdehyde <=> (S)-1-Pyrroline-5-carboxylate. L-Glutamate 5-semialdehyde <=> (S)-1-Pyrroline-5-carboxylate + H2O (R03314). Non-enzymatic.
Step 4: (S)-1-Pyrroline-5-carboxylate <=> L-Proline. L-Proline + NADP+ <=> (S)-1-Pyrroline-5-carboxylate + NADPH + H+ (R01251, EC 1.5.1.2). Catalysed by pyrroline-5-carboxylate reductase: proC (PhaeoP97_02341).

UDP-Glc biosynthesis, Glc => UDP-Glc (module M00549, complete in this genome):
Step 1: alpha-D-Glucose <=> alpha-D-Glucose 6-phosphate. ATP + alpha-D-Glucose <=> ADP + alpha-D-Glucose 6-phosphate (R01786, EC 2.7.1.2). Catalysed by glucokinase: glk (PhaeoP97_02814).
Step 2: alpha-D-Glucose 6-phosphate <=> D-Glucose 1-phosphate. D-Glucose 1-phosphate <=> alpha-D-Glucose 6-phosphate (R00959, EC 5.4.2.2). Catalysed by phosphomannomutase / phosphoglucomutase: algC (PhaeoP97_02305).
Step 3: D-Glucose 1-phosphate <=> UDP-glucose. UTP + D-Glucose 1-phosphate <=> Diphosphate + UDP-glucose (R00289, EC 2.7.7.9). Catalysed by UTP--glucose-1-phosphate uridylyltransferase: celA (PhaeoP97_03501).

Betaine biosynthesis, choline => betaine (module M00555, complete in this genome):
Step 1: Choline <=> Betaine aldehyde. Choline + Acceptor <=> Betaine aldehyde + Reduced acceptor (R01025, EC 1.1.99.1). Catalysed by choline dehydrogenase: betA (PhaeoP97_02133).
Step 2: Betaine aldehyde <=> Betaine. Betaine aldehyde + NAD+ + H2O <=> Betaine + NADH + 2 H+ (R02565, EC 1.2.1.8). Catalysed by betaine-aldehyde dehydrogenase: betB2 (PhaeoP97_02134). Alternatively: Betaine aldehyde + NADP+ + H2O <=> Betaine + NADPH + 2 H+ (R02566, EC 1.2.1.8). Catalysed by betaine-aldehyde dehydrogenase: betB2.

Phosphatidylcholine (PC) biosynthesis, PE => PC (module M00091, complete in this genome):
Step 1: Phosphatidylethanolamine <=> Phosphatidyl-N-methylethanolamine. S-Adenosyl-L-methionine + Phosphatidylethanolamine <=> S-Adenosyl-L-homocysteine + Phosphatidyl-N-methylethanolamine (R02056, EC 2.1.1.17). Catalysed by phosphatidylethanolamine/phosphatidyl-N-methylethanolamine N-methyltransferase: pmtA_1 (PhaeoP97_00543).
Step 2: Phosphatidyl-N-methylethanolamine <=> Phosphatidyl-N-dimethylethanolamine. S-Adenosyl-L-methionine + Phosphatidyl-N-methylethanolamine <=> S-Adenosyl-L-homocysteine + Phosphatidyl-N-dimethylethanolamine (R03424, EC 2.1.1.71). Catalysed by phosphatidylethanolamine/phosphatidyl-N-methylethanolamine N-methyltransferase: pmtA_1.
Step 3: Phosphatidyl-N-dimethylethanolamine <=> Phosphatidylcholine. S-Adenosyl-L-methionine + Phosphatidyl-N-dimethylethanolamine <=> S-Adenosyl-L-homocysteine + Phosphatidylcholine (R01320, EC 2.1.1.71). Catalysed by phosphatidylethanolamine/phosphatidyl-N-methylethanolamine N-methyltransferase: pmtA_1.

Phosphatidylethanolamine (PE) biosynthesis, PA => PS => PE (module M00093, complete in this genome):
Step 1: Phosphatidate <=> CDP-diacylglycerol. CTP + Phosphatidate <=> Diphosphate + CDP-diacylglycerol (R01799, EC 2.7.7.41). Catalysed by phosphatidate cytidylyltransferase: cdsA (PhaeoP97_01420).
Step 2: CDP-diacylglycerol <=> Phosphatidylserine. CDP-diacylglycerol + L-Serine <=> CMP + Phosphatidylserine (R01800, EC 2.7.8.8). Catalysed by CDP-diacylglycerol---serine O-phosphatidyltransferase: PhaeoP97_00542.
Step 3: Phosphatidylserine <=> Phosphatidylethanolamine. Phosphatidylserine <=> Phosphatidylethanolamine + CO2 (R02055, EC 4.1.1.65). Catalysed by phosphatidylserine decarboxylase: PhaeoP97_01444.

Arginine biosynthesis, ornithine => arginine (module M00844, complete in this genome):
Step 1: Carbamoyl phosphate + L-Ornithine <=> L-Citrulline. Carbamoyl phosphate + L-Ornithine <=> Orthophosphate + L-Citrulline (R01398, EC 2.1.3.3). Catalysed by ornithine carbamoyltransferase: argF (PhaeoP97_02293).
Step 2: L-Citrulline + L-Aspartate <=> N-(L-Arginino)succinate. ATP + L-Citrulline + L-Aspartate <=> AMP + Diphosphate + N-(L-Arginino)succinate (R01954, EC 6.3.4.5). Catalysed by argininosuccinate synthase: argG (PhaeoP97_03455).
Step 3: N-(L-Arginino)succinate <=> L-Arginine + Fumarate. N-(L-Arginino)succinate <=> Fumarate + L-Arginine (R01086, EC 4.3.2.1). Catalysed by argininosuccinate lyase: argH (PhaeoP97_03011).

GDP-Man biosynthesis, Fru-6P => GDP-Man (module M01000, complete in this genome):
Step 1: D-Fructose 6-phosphate <=> D-Mannose 6-phosphate. D-Mannose 6-phosphate <=> D-Fructose 6-phosphate (R00772, EC 5.3.1.8). Catalysed by mannose-1-phosphate guanylyltransferase / mannose-6-phosphate isomerase: PhaeoP97_01970, PhaeoP97_04008.
Step 2: D-Mannose 6-phosphate <=> D-Mannose 1-phosphate (R01818, EC 5.4.2.8). Catalysed by phosphomannomutase / phosphoglucomutase: algC.
Step 3: D-Mannose 1-phosphate <=> GDP-mannose. GTP + D-Mannose 1-phosphate <=> Diphosphate + GDP-mannose (R00885, EC 2.7.7.13). Catalysed by mannose-1-phosphate guanylyltransferase / mannose-6-phosphate isomerase: PhaeoP97_01970, PhaeoP97_04008.

Cysteine biosynthesis, serine => cysteine (module M00021, complete in this genome):
Step 1: L-Serine <=> O-Acetyl-L-serine. L-Serine + Acetyl-CoA <=> O-Acetyl-L-serine + CoA (R00586, EC 2.3.1.30). Catalysed by serine O-acetyltransferase: PhaeoP97_01781.
Step 2: O-Acetyl-L-serine + Hydrogen sulfide <=> L-Cysteine. O-Acetyl-L-serine + Hydrogen sulfide <=> L-Cysteine + Acetate (R00897, EC 2.5.1.47). Catalysed by cysteine synthase: cysK (PhaeoP97_01392).

C10-C20 isoprenoid biosynthesis, bacteria (module M00364, complete in this genome):
Step 1: Dimethylallyl diphosphate + Isopentenyl diphosphate <=> Geranyl diphosphate. Dimethylallyl diphosphate + Isopentenyl diphosphate <=> Diphosphate + Geranyl diphosphate (R01658, EC 2.5.1.1). Catalysed by farnesyl diphosphate synthase: ispA (PhaeoP97_03317).
Step 2: Geranyl diphosphate + Isopentenyl diphosphate <=> trans,trans-Farnesyl diphosphate. Geranyl diphosphate + Isopentenyl diphosphate <=> Diphosphate + trans,trans-Farnesyl diphosphate (R02003, EC 2.5.1.10). Catalysed by farnesyl diphosphate synthase: ispA.
Step 3: trans,trans-Farnesyl diphosphate + Isopentenyl diphosphate <=> Geranylgeranyl diphosphate. Reaction R02061. No gene is listed for this step.

Polyamine biosynthesis, arginine => ornithine => putrescine (module M00134, complete in this genome):
Step 1: L-Arginine <=> L-Ornithine. L-Arginine + H2O <=> L-Ornithine + Urea (R00551, EC 3.5.3.1). Catalysed by arginase: arcA (PhaeoP97_01645).
Step 2: L-Ornithine <=> Putrescine. L-Ornithine <=> Putrescine + CO2 (R00670, EC 4.1.1.17). Catalysed by ornithine decarboxylase: PhaeoP97_01160, PhaeoP97_02975.

Glutathione biosynthesis, glutamate => glutathione (module M00118, complete in this genome):
Step 1: L-Glutamate <=> gamma-L-Glutamyl-L-cysteine. ATP + L-Glutamate + L-Cysteine <=> ADP + Orthophosphate + gamma-L-Glutamyl-L-cysteine (R00894, EC 6.3.2.2). Catalysed by glutamate---cysteine ligase: PhaeoP97_03061.
Step 2: gamma-L-Glutamyl-L-cysteine <=> Glutathione. ATP + gamma-L-Glutamyl-L-cysteine + Glycine <=> ADP + Orthophosphate + Glutathione (R00497, EC 6.3.2.3). Catalysed by glutathione synthase: gshB (PhaeoP97_02614).

Phosphate acetyltransferase-acetate kinase pathway, acetyl-CoA => acetate (module M00579, complete in this genome):
Step 1: Acetyl-CoA <=> Acetyl phosphate. Acetyl-CoA + Orthophosphate <=> CoA + Acetyl phosphate (R00230, EC 2.3.1.8). Catalysed by phosphate acetyltransferase: PhaeoP97_00620.
Step 2: Acetyl phosphate <=> Acetate. ATP + Acetate <=> ADP + Acetyl phosphate (R00315, EC 2.7.2.1). Catalysed by acetate kinase: ackA (PhaeoP97_00621).

CAM (Crassulacean acid metabolism), light (module M00169, complete in this genome):
Step 1: (S)-Malate <=> Pyruvate + CO2. (S)-Malate + NADP+ <=> Pyruvate + CO2 + NADPH + H+ (R00216, EC 1.1.1.40). Catalysed by malate dehydrogenase (oxaloacetate-decarboxylating)(NADP+): dme (PhaeoP97_01188), tme (PhaeoP97_03448).
Step 2: Pyruvate <=> Phosphoenolpyruvate. ATP + Pyruvate + Orthophosphate <=> AMP + Phosphoenolpyruvate + Diphosphate (R00206, EC 2.7.9.1). Catalysed by pyruvate, orthophosphate dikinase: ppdK (PhaeoP97_02702).

Proline degradation, proline => glutamate (module M00970, complete in this genome):
Step 1: L-Proline <=> (S)-1-Pyrroline-5-carboxylate. L-Proline + Quinone <=> (S)-1-Pyrroline-5-carboxylate + Hydroquinone (R01253, EC 1.5.5.2). Catalysed by RHH-type transcriptional regulator, proline utilization regulon repressor / proline dehydrogenase / delta 1-pyrroline-5-carboxylate dehydrogenase: putA (PhaeoP97_01170).
Step 2: (S)-1-Pyrroline-5-carboxylate <=> L-Glutamate 5-semialdehyde. L-Glutamate 5-semialdehyde <=> (S)-1-Pyrroline-5-carboxylate + H2O (R03314). Non-enzymatic.
Step 3: L-Glutamate 5-semialdehyde <=> L-Glutamate. L-Glutamate 5-semialdehyde + NADP+ + H2O <=> L-Glutamate + NADPH + H+ (R13148, EC 1.2.1.88). Catalysed by RHH-type transcriptional regulator, proline utilization regulon repressor / proline dehydrogenase / delta 1-pyrroline-5-carboxylate dehydrogenase: putA.

GDP-L-Fuc biosynthesis, GDP-Man => GDP-L-Fuc (module M01016, complete in this genome):
Step 1: GDP-mannose <=> GDP-4-dehydro-6-deoxy-D-mannose. GDP-mannose <=> GDP-4-dehydro-6-deoxy-D-mannose + H2O (R00888, EC 4.2.1.47). Catalysed by GDPmannose 4,6-dehydratase: gmd (PhaeoP97_04006).
Step 2: GDP-4-dehydro-6-deoxy-D-mannose <=> GDP-L-fucose. GDP-L-fucose + NADP+ <=> GDP-4-dehydro-6-deoxy-D-mannose + NADPH + H+ (R05692, EC 1.1.1.271). Catalysed by GDP-L-fucose synthase: fcl (PhaeoP97_04007).

UDP-GlcA/GalA biosynthesis, UDP-Glc => UDP-GlcA => UDP-GalA (module M00999, complete in this genome):
Step 1: UDP-glucose <=> UDP-glucuronate. UDP-glucose + H2O + 2 NAD+ <=> UDP-glucuronate + 2 NADH + 2 H+ (R00286, EC 1.1.1.22). Catalysed by UDPglucose 6-dehydrogenase: ugd (PhaeoP97_03991).
Step 2: UDP-glucuronate <=> UDP-D-galacturonate (R01385, EC 5.1.3.6). Catalysed by UDP-glucuronate 4-epimerase: PhaeoP97_03992.

UDP-Galf biosynthesis, UDP-Glc => UDP-Galf (module M01004, complete in this genome):
Step 1: UDP-glucose <=> UDP-alpha-D-galactose (R00291, EC 5.1.3.2). Catalysed by UDP-glucose 4-epimerase: PhaeoP97_03502, PhaeoP97_04018.
Step 2: UDP-alpha-D-galactose <=> UDP-alpha-D-galactofuranose (R00505, EC 5.4.99.9). Catalysed by UDP-galactopyranose mutase: glf (PhaeoP97_03997).

3-Hydroxypropionate bi-cycle (module M00376, partly present):
Step 1: Acetyl-CoA <=> Malonyl-CoA. Reaction R00742 (accC, accA, accD, PhaeoP97_01257), as in step 1 of module M00082.
Step 2: Malonyl-CoA <=> 3-Oxopropanoate. Reaction R00740. No gene is listed for this step.
Step 3: 3-Oxopropanoate <=> 3-Hydroxypropanoate. Reaction R09289. No gene is listed for this step.
Step 4: 3-Hydroxypropanoate <=> 3-Hydroxypropionyl-CoA. Reaction R09286. No gene is listed for this step.
Step 5: 3-Hydroxypropionyl-CoA <=> Propenoyl-CoA. 3-Hydroxypropionyl-CoA <=> Propenoyl-CoA + H2O (R03045, EC 4.2.1.17). Catalysed by 3-hydroxyacyl-CoA dehydrogenase / enoyl-CoA hydratase / 3-hydroxybutyryl-CoA epimerase: fadJ.
Step 6: Propenoyl-CoA <=> Propanoyl-CoA. Propanoyl-CoA + NADP+ <=> Propenoyl-CoA + NADPH + H+ (R00919, EC 1.3.1.-). Catalysed by acrylyl-CoA reductase (NADPH): PhaeoP97_01384.
Step 7: Propanoyl-CoA <=> (S)-Methylmalonyl-CoA. Reaction R01859 (pccA, pccB), as in step 12 of module M00373.
Step 8: (S)-Methylmalonyl-CoA <=> (R)-Methylmalonyl-CoA. Reaction R02765 (PhaeoP97_02319), as in step 13 of module M00373.
Step 9: (R)-Methylmalonyl-CoA <=> Succinyl-CoA. Reaction R00833 (bhbA), as in step 14 of module M00373.
Step 10: Succinyl-CoA <=> Succinate. Reaction R00406. No gene is listed for this step.
Step 11: Succinate <=> Fumarate. Reaction R02164 (sdhA, sdhB, sdhC, sdhD), as in step 8 of module M00009.
Step 12: Fumarate <=> (S)-Malate. Reaction R01082 (fumC), as in step 9 of module M00009.
Step 13: (S)-Malate <=> L-Malyl-CoA. Reaction R00406. No gene is listed for this step.
Step 14: L-Malyl-CoA <=> Acetyl-CoA + Glyoxylate. Reaction R00473 (PhaeoP97_00458), as in step 10 of module M00373.
Step 15: From the product of step 6: Propanoyl-CoA <=> L-erythro-3-Methylmalyl-CoA. Reaction R00934 (PhaeoP97_00458), as in step 9 of module M00373.
Step 16: L-erythro-3-Methylmalyl-CoA <=> 2-Methylfumaryl-CoA. Reaction R05076 (PhaeoP97_02985), as in step 8 of module M00373.
Step 17: 2-Methylfumaryl-CoA <=> 3-Methylfumaryl-CoA. Reaction R09283. No gene is listed for this step.
Step 18: 3-Methylfumaryl-CoA <=> (3S)-Citramalyl-CoA. Reaction R09282. No gene is listed for this step.
Step 19: (3S)-Citramalyl-CoA <=> Acetyl-CoA + Pyruvate (R00237, EC 4.1.3.25). Catalysed by malyl-CoA/(S)-citramalyl-CoA lyase: PhaeoP97_00458.

Reductive pentose phosphate cycle (Calvin cycle) (module M00165, partly present):
Step 1: CO2 + D-Ribulose 1,5-bisphosphate <=> 3-Phospho-D-glycerate. Reaction R00024. No gene is listed for this step.
Step 2: 3-Phospho-D-glycerate <=> 3-Phospho-D-glyceroyl phosphate. Reaction R01512 (pgk), as in step 4 of module M00003.
Step 3: 3-Phospho-D-glyceroyl phosphate <=> D-Glyceraldehyde 3-phosphate. Reaction R01061 (gap, gapB, gapA), as in step 5 of module M00003.
Step 4: D-Glyceraldehyde 3-phosphate <=> Glycerone phosphate. Reaction R01015 (tpiA), as in step 6 of module M00003.
Step 5: D-Glyceraldehyde 3-phosphate + Glycerone phosphate <=> D-Fructose 1,6-bisphosphate. Reaction R01068 (fda, PhaeoP97_02470), as in step 7 of module M00003.
Step 6: D-Fructose 1,6-bisphosphate <=> D-Fructose 6-phosphate. Reaction R00762 (glpX), as in step 8 of module M00003.
Step 7: D-Fructose 6-phosphate + D-Glyceraldehyde 3-phosphate <=> D-Erythrose 4-phosphate + D-Xylulose 5-phosphate. Reaction R01067 (tktA_1, tktA_2, dxs_2), as in step 1 of module M00007.
Step 8: D-Erythrose 4-phosphate + Glycerone phosphate <=> Sedoheptulose 1,7-bisphosphate. Sedoheptulose 1,7-bisphosphate <=> Glycerone phosphate + D-Erythrose 4-phosphate (R01829, EC 4.1.2.13). Catalysed by fructose-bisphosphate aldolase, class I: fda; fructose-bisphosphate aldolase, class II: PhaeoP97_02470.
Step 9: From the product of step 7: D-Erythrose 4-phosphate + D-Fructose 6-phosphate <=> Sedoheptulose 7-phosphate + D-Glyceraldehyde 3-phosphate. Reaction R08575 (tal), as in step 2 of module M00007.
Step 10: From the product of step 8: Sedoheptulose 1,7-bisphosphate <=> Sedoheptulose 7-phosphate. Sedoheptulose 1,7-bisphosphate + H2O <=> Sedoheptulose 7-phosphate + Orthophosphate (R01845, EC 3.1.3.11, 3.1.3.37). Catalysed by fructose-1,6-bisphosphatase II / sedoheptulose-1,7-bisphosphatase: glpX.
Step 11: Sedoheptulose 7-phosphate + D-Glyceraldehyde 3-phosphate <=> D-Ribose 5-phosphate + D-Xylulose 5-phosphate. Reaction R01641 (tktA_1, tktA_2, dxs_2), as in step 3 of module M00007.
Step 12: D-Ribose 5-phosphate <=> D-Ribulose 5-phosphate. Reaction R01056 (rpiA, rpiB), as in step 5 of module M00007.
Step 13: From the product of step 11: D-Xylulose 5-phosphate <=> D-Ribulose 5-phosphate. Reaction R01529 (rpe), as in step 4 of module M00007.
Step 14: D-Ribulose 5-phosphate <=> D-Ribulose 1,5-bisphosphate. Reaction R01523. No gene is listed for this step.

Tetrahydrofolate biosynthesis, GTP => THF (module M00126, partly present):
Step 1: GTP <=> Formamidopyrimidine nucleoside triphosphate. Reaction R00428 (PhaeoP97_02223), as in step 1 of module M00988.
Step 2: Formamidopyrimidine nucleoside triphosphate <=> 2,5-Diaminopyrimidine nucleoside triphosphate. Reaction R05046 (PhaeoP97_02223), as in step 2 of module M00988.
Step 3: 2,5-Diaminopyrimidine nucleoside triphosphate <=> 2,5-Diamino-6-(5'-triphosphoryl-3',4'-trihydroxy-2'-oxopentyl)-amino-4-oxopyrimidine. Reaction R05048 (PhaeoP97_02223), as in step 3 of module M00988.
Step 4: 2,5-Diamino-6-(5'-triphosphoryl-3',4'-trihydroxy-2'-oxopentyl)-amino-4-oxopyrimidine <=> 7,8-Dihydroneopterin 3'-triphosphate. Reaction R04639 (PhaeoP97_02223), as in step 4 of module M00988.
Step 5: 7,8-Dihydroneopterin 3'-triphosphate <=> Dihydroneopterin phosphate. Reaction R04638. No gene is listed for this step.
Step 6: Dihydroneopterin phosphate <=> 7,8-Dihydroneopterin. Reaction R04621. No gene is listed for this step.
Step 7: 7,8-Dihydroneopterin <=> 6-(Hydroxymethyl)-7,8-dihydropterin. 7,8-Dihydroneopterin <=> Glycolaldehyde + 6-(Hydroxymethyl)-7,8-dihydropterin (R03504, EC 4.1.2.25). Catalysed by 7,8-dihydroneopterin aldolase/epimerase/oxygenase: PhaeoP97_02700.
Step 8: 6-(Hydroxymethyl)-7,8-dihydropterin <=> 6-Hydroxymethyl-7,8-dihydropterin diphosphate. ATP + 6-(Hydroxymethyl)-7,8-dihydropterin <=> AMP + 6-Hydroxymethyl-7,8-dihydropterin diphosphate (R03503, EC 2.7.6.3). Catalysed by 2-amino-4-hydroxy-6-hydroxymethyldihydropteridine diphosphokinase: folK (PhaeoP97_00326).
Step 9: From the product of step 7: 6-(Hydroxymethyl)-7,8-dihydropterin <=> Dihydropteroate. 6-(Hydroxymethyl)-7,8-dihydropterin + 4-Aminobenzoate <=> Dihydropteroate + H2O (R03066, EC 2.5.1.15). Catalysed by dihydropteroate synthase: folP (PhaeoP97_02699).
Step 10: From the product of step 8: 6-Hydroxymethyl-7,8-dihydropterin diphosphate <=> Dihydropteroate. 6-Hydroxymethyl-7,8-dihydropterin diphosphate + 4-Aminobenzoate <=> Diphosphate + Dihydropteroate (R03067, EC 2.5.1.15). Catalysed by dihydropteroate synthase: folP.
Step 11: Dihydropteroate <=> Dihydrofolate. ATP + Dihydropteroate + L-Glutamate <=> ADP + Orthophosphate + Dihydrofolate (R02237, EC 6.3.2.12, 6.3.2.17). Catalysed by dihydrofolate synthase / folylpolyglutamate synthase: folC (PhaeoP97_00115).
Step 12: Dihydrofolate <=> Tetrahydrofolate. Tetrahydrofolate + NAD+ <=> Dihydrofolate + NADH + H+ (R00936, EC 1.5.1.3). Catalysed by dihydrofolate reductase: folA (PhaeoP97_02082). Alternatively: Tetrahydrofolate + NADP+ <=> Dihydrofolate + NADPH + H+ (R00939, EC 1.5.1.3). Catalysed by dihydrofolate reductase: folA.

Pentose phosphate pathway (Pentose phosphate cycle) (module M00004, partly present):
Step 1: beta-D-Glucose 6-phosphate <=> D-Glucono-1,5-lactone 6-phosphate. Reaction R02736 (zwf2, zwf1), as in step 1 of module M00008. Alternatively: beta-D-Glucose 6-phosphate + NAD+ <=> D-Glucono-1,5-lactone 6-phosphate + NADH + H+ (R10907, EC 1.1.1.363). Catalysed by glucose-6-phosphate 1-dehydrogenase: zwf2, zwf1.
Step 2: D-Glucono-1,5-lactone 6-phosphate <=> 6-Phospho-D-gluconate. Reaction R02035 (pgl), as in step 2 of module M00008.
Step 3: 6-Phospho-D-gluconate <=> D-Ribulose 5-phosphate. Reaction R01528 or R10221. No gene is listed for this step.
Step 4: D-Ribulose 5-phosphate <=> D-Xylulose 5-phosphate. Reaction R01529 (rpe), as in step 4 of module M00007.
Step 5: From the product of step 3: D-Ribulose 5-phosphate <=> D-Ribose 5-phosphate. Reaction R01056 (rpiA, rpiB), as in step 5 of module M00007.
Step 6: D-Ribose 5-phosphate + D-Xylulose 5-phosphate <=> Sedoheptulose 7-phosphate + D-Glyceraldehyde 3-phosphate. Reaction R01641 (tktA_1, tktA_2, dxs_2), as in step 3 of module M00007.
Step 7: Sedoheptulose 7-phosphate + D-Glyceraldehyde 3-phosphate <=> D-Erythrose 4-phosphate + D-Fructose 6-phosphate. Reaction R08575 (tal), as in step 2 of module M00007.
Step 8: D-Erythrose 4-phosphate + D-Xylulose 5-phosphate <=> D-Fructose 6-phosphate + D-Glyceraldehyde 3-phosphate. Reaction R01067 (tktA_1, tktA_2, dxs_2), as in step 1 of module M00007.
Step 9: D-Fructose 6-phosphate <=> alpha-D-Glucose 6-phosphate. alpha-D-Glucose 6-phosphate <=> D-Fructose 6-phosphate (R13199, EC 5.3.1.9). Catalysed by glucose-6-phosphate isomerase: pgi (PhaeoP97_00713).
Step 10: alpha-D-Glucose 6-phosphate <=> beta-D-Glucose 6-phosphate (R02739, EC 5.3.1.9). Catalysed by glucose-6-phosphate isomerase: pgi.

Heme biosynthesis, plants and bacteria, glutamate => heme (module M00121, partly present):
Step 1: L-Glutamate <=> L-Glutamyl-tRNA(Glu). tRNA(Glu) + L-Glutamate + ATP <=> L-Glutamyl-tRNA(Glu) + Diphosphate + AMP (R05578, EC 6.1.1.17). Catalysed by glutamyl-tRNA synthetase: gltX1 (PhaeoP97_01704), gltX2 (PhaeoP97_02587).
